Vibrionaceae_NWS_MAG_00017_testmultiplegenomes (TheMEMOLab/SalmonMicrobialGenomeAtlas_SMGA): Citric acid cycle
Organism: an organism or community that the file does not name
17 reactions and 25 genes.

1. aconitase (half-reaction A, Citrate hydro-lyase), EC 4.2.1.3
   Citrate <=> cis-Aconitate + H2O  (cytosol)
   Genes: Vibrionaceae_NWS_MAG_00017__testmultiplegenomes.RAST.CDS.3000

2. aconitase (half-reaction B, Isocitrate hydro-lyase), EC 4.2.1.3
   cis-Aconitate + H2O <=> Isocitrate  (cytosol)
   Genes: Vibrionaceae_NWS_MAG_00017__testmultiplegenomes.RAST.CDS.3000

3. Isocitrate lyase, EC 4.1.3.1
   Isocitrate => glyoxylate + Succinate  (cytosol)
   Genes: Vibrionaceae_NWS_MAG_00017__testmultiplegenomes.RAST.CDS.1955

4. succinate dehydrogenase, EC 1.3.5.1
   FAD + Succinate <=> FADH2 + Fumarate  (cytosol)
   Genes: Vibrionaceae_NWS_MAG_00017__testmultiplegenomes.RAST.CDS.1479 or Vibrionaceae_NWS_MAG_00017__testmultiplegenomes.RAST.CDS.1480 or Vibrionaceae_NWS_MAG_00017__testmultiplegenomes.RAST.CDS.1326 or Vibrionaceae_NWS_MAG_00017__testmultiplegenomes.RAST.CDS.1325

5. fumarate reductase
   Fumarate + Menaquinol 8 => Menaquinone 8 + Succinate  (cytosol)
   Genes: Vibrionaceae_NWS_MAG_00017__testmultiplegenomes.RAST.CDS.1326 and Vibrionaceae_NWS_MAG_00017__testmultiplegenomes.RAST.CDS.1325 and Vibrionaceae_NWS_MAG_00017__testmultiplegenomes.RAST.CDS.1479 and Vibrionaceae_NWS_MAG_00017__testmultiplegenomes.RAST.CDS.1480

6. succinate dehydrogenase (irreversible)
   Ubiquinone-8 + Succinate => Fumarate + Ubiquinol-8  (cytosol)
   Genes: (Vibrionaceae_NWS_MAG_00017__testmultiplegenomes.RAST.CDS.1328 or Vibrionaceae_NWS_MAG_00017__testmultiplegenomes.RAST.CDS.1329) or (Vibrionaceae_NWS_MAG_00017__testmultiplegenomes.RAST.CDS.1480 and Vibrionaceae_NWS_MAG_00017__testmultiplegenomes.RAST.CDS.1479 and Vibrionaceae_NWS_MAG_00017__testmultiplegenomes.RAST.CDS.1325 and Vibrionaceae_NWS_MAG_00017__testmultiplegenomes.RAST.CDS.1326) or Vibrionaceae_NWS_MAG_00017__testmultiplegenomes.RAST.CDS.2705 or Vibrionaceae_NWS_MAG_00017__testmultiplegenomes.RAST.CDS.2706 or Vibrionaceae_NWS_MAG_00017__testmultiplegenomes.RAST.CDS.1327

7. fumarate reductase, EC 1.3.99.1
   2-Demethylmenaquinol 8 + Fumarate => 2-Demethylmenaquinone 8 + Succinate  (cytosol)
   Genes: Vibrionaceae_NWS_MAG_00017__testmultiplegenomes.RAST.CDS.1326 and Vibrionaceae_NWS_MAG_00017__testmultiplegenomes.RAST.CDS.1479 and Vibrionaceae_NWS_MAG_00017__testmultiplegenomes.RAST.CDS.1480 and Vibrionaceae_NWS_MAG_00017__testmultiplegenomes.RAST.CDS.1325

8. succinyl-CoA synthetase (ADP-forming), EC 6.2.1.5
   ATP + CoA + Succinate <=> ADP + phosphate + Succinyl-CoA  (cytosol)
   Genes: Vibrionaceae_NWS_MAG_00017__testmultiplegenomes.RAST.CDS.2700 and (Vibrionaceae_NWS_MAG_00017__testmultiplegenomes.RAST.CDS.2972 or Vibrionaceae_NWS_MAG_00017__testmultiplegenomes.RAST.CDS.2699)

9. succinyl-CoA:enzyme N6-(dihydrolipoyl)lysine S-succinyltransferase, irreversible
   dihydrolipoamide + Succinyl-CoA => S-Succinyldihydrolipoamide + CoA  (cytosol)
   Genes: Vibrionaceae_NWS_MAG_00017__testmultiplegenomes.RAST.CDS.2701

10. 3-Carboxy-1-hydroxypropyl-ThPP:lipoamide
   3-Carboxy-1-hydroxypropyl-ThPP + lipoamide <=> S-Succinyldihydrolipoamide + Thiamine diphosphate  (cytosol)
   Genes: Vibrionaceae_NWS_MAG_00017__testmultiplegenomes.RAST.CDS.2704 or Vibrionaceae_NWS_MAG_00017__testmultiplegenomes.RAST.CDS.2703 or Vibrionaceae_NWS_MAG_00017__testmultiplegenomes.RAST.CDS.2702

11. 2-oxoglutarate dehydrogenase
   2-Oxoglutarate + H+ + Thiamine diphosphate => 3-Carboxy-1-hydroxypropyl-ThPP + CO2  (cytosol)
   Genes: Vibrionaceae_NWS_MAG_00017__testmultiplegenomes.RAST.CDS.2702 or Vibrionaceae_NWS_MAG_00017__testmultiplegenomes.RAST.CDS.2703 or Vibrionaceae_NWS_MAG_00017__testmultiplegenomes.RAST.CDS.2704

12. fumarate reductase
   Fumarate + Ubiquinol-8 => Ubiquinone-8 + Succinate  (cytosol)

13. Fumarase, EC 4.2.1.2
   Fumarate + H2O <=> L-malate  (cytosol)
   Genes: Vibrionaceae_NWS_MAG_00017__testmultiplegenomes.RAST.CDS.1848

14. malic enzyme (NAD), EC 1.1.1.38, 1.1.1.39
   L-malate + NAD+ => CO2 + NADH + Pyruvate  (cytosol)
   Genes: Vibrionaceae_NWS_MAG_00017__testmultiplegenomes.RAST.CDS.2258 or Vibrionaceae_NWS_MAG_00017__testmultiplegenomes.RAST.CDS.2448 or Vibrionaceae_NWS_MAG_00017__testmultiplegenomes.RAST.CDS.847 or Vibrionaceae_NWS_MAG_00017__testmultiplegenomes.RAST.CDS.1607

15. Oxaloacetate synthase, reversible
   Citrate + CoA + H+ <=> Acetyl-CoA + H2O + Oxaloacetate  (cytosol)
   Genes: Vibrionaceae_NWS_MAG_00017__testmultiplegenomes.RAST.CDS.1482

16. phosphoenolpyruvate carboxykinase, EC 4.1.1.49
   ATP + Oxaloacetate => ADP + CO2 + Phosphoenolpyruvate  (cytosol)
   Genes: Vibrionaceae_NWS_MAG_00017__testmultiplegenomes.RAST.CDS.2321

17. succinate dehyrdogenase
   FADH2 + Ubiquinone-8 <=> FAD + Ubiquinol-8  (cytosol)
   Genes: Vibrionaceae_NWS_MAG_00017__testmultiplegenomes.RAST.CDS.1480 or Vibrionaceae_NWS_MAG_00017__testmultiplegenomes.RAST.CDS.1479